Glycine, serine and threonine metabolism in Homo sapiens
Subsystem of blankName (saracardoso/Metabolic_Models), a genome-scale metabolic model of Homo sapiens. It holds 63 reactions and 50 genes.

1. MAR00457, EC 2.7.1.31
   ATP + glycerate → 3-phospho-D-glycerate + ADP + H+  (cytosol)
   Genes: GLYCTK
   Evidence: PMID 16753811, 216417, 2537226, 6252205 Closed in the default model.

2. MAR03839, EC 1.1.1.95
   3-phospho-D-glycerate + NAD+ ⇌ 3-phosphonooxypyruvate + H+ + NADH  (cytosol)
   Genes: PHGDH or UBAC2
   Evidence: PMID 14645240

3. MAR03841, EC 2.6.1.52
   3-phosphonooxypyruvate + glutamate ⇌ 3-phosphoserine + AKG  (cytosol)
   Genes: PSAT1
   Evidence: PMID 12633500, 6089514

4. MAR03843, EC 3.1.3.3
   3-phosphoserine + H2O → Pi + serine  (cytosol)
   Genes: VPS29 or PSPH
   Evidence: PMID 4307821 Closed in the default model.

5. MAR03845, EC 2.1.2.1
   serine + THF → 5,10-methylene-THF + glycine + H2O  (cytosol)
   Genes: SHMT1
   Evidence: PMID 10762066, 6821365, 8505317 Closed in the default model.

6. MAR03901, EC 2.1.1.20
   glycine + SAM → H+ + SAH + sarcosine  (cytosol)
   Genes: GNMT
   Evidence: PMID 9597750

7. MAR04700, EC 1.5.8.4
   formaldehyde + H+ + NADPH + sarcosine ⇌ dimethylglycine + H2O + NADP+  (cytosol)
   Genes: PDPR or DMGDH

8. MAR04582, EC 2.1.4.1
   arginine + glycine ⇌ guanidinoacetate + ornithine  (cytosol)
   Genes: GATM
   Evidence: PMID 15465786, 9148748

9. Formation of Hexanoyl-Glycine (MAR11555), EC 2.3.1.13
   glycine + hexanoyl-CoA → CoA + H+ + Hexanoyl-Glycine  (cytosol)
   Genes: GLYAT
   Evidence: PMID 500826, 8283379, 22133302, 8725270 Closed in the default model.

10. Formation of Suberyl-Glycine (MAR11562), EC 2.3.1.13
   glycine + Suberyl Coenzyme A → CoA + H+ + Suberyl-Glycine  (cytosol)
   Genes: GLYAT
   Evidence: PMID 2775902, 947635 Closed in the default model.

11. MAR03883, EC 4.3.1.17, 4.3.1.19
   serine → H+ + NH3 + pyruvate  (cytosol)
   Genes: SDS or SDSL or SRR
   Evidence: PMID 4433562 Closed in the default model.

12. MAR04198, EC 2.6.1.51
   pyruvate + serine → alanine + hydroxypyruvate  (cytosol)
   Genes: AGXT
   Evidence: PMID 10347152, 6469715

13. MAR04200, EC 4.3.1.17, 4.3.1.19
   serine → dehydroalanine + H2O  (cytosol)
   Genes: SDS or SDSL or SRR
   Evidence: PMID 4433562 Closed in the default model.

14. MAR03974, EC 4.3.1.17, 4.3.1.19
   dehydroalanine + H2O → H+ + NH3 + pyruvate  (cytosol)
   Genes: SDS or SDSL or SRR
   Evidence: PMID 15618015, 4156834 Closed in the default model.

15. MAR00460, EC 2.7.1.31
   ATP + glycerate → 3-phospho-D-glycerate + ADP + H+  (mitochondria)
   Genes: GLYCTK
   Evidence: PMID 16753811, 216417, 2537226, 6252205 Closed in the default model.

16. MAR03750, EC 2.3.1.13
   CoA + H+ + isobutyrylglycine → glycine + isobutyryl-CoA  (mitochondria)
   Genes: GLYAT or GLYATL2 or GLYATL1
   Evidence: PMID 3707752 Closed in the default model.

17. MAR03771, EC 2.3.1.13
   CoA + H+ + isovalerylglycine ⇌ glycine + isovaleryl-CoA  (mitochondria)
   Genes: GLYAT or GLYATL2 or GLYATL1
   Evidence: PMID 3707752

18. MAR03782, EC 2.3.1.13
   2-methylbutyryl-CoA + glycine → 2-methylbutyrylglycine + CoA + H+  (mitochondria)
   Genes: GLYAT or GLYATL2 or GLYATL1
   Evidence: PMID 3707752 Closed in the default model.

19. MAR03847, EC 2.3.1.29
   CoA + L-2-amino-3-oxobutanoic acid ⇌ acetyl-CoA + glycine  (mitochondria)
   Genes: GCAT

20. Acetylation of Glycine (MAR10357)
   acetyl-CoA + glycine → CoA + H+ + Acetyl-Glycine  (mitochondria)
   Evidence: PMID 24816252

21. Acetylation of Threonine (MAR10403)
   acetyl-CoA + threonine → CoA + H+ + Acetyl-Threonine  (mitochondria)
   Evidence: PMID 24816252 Closed in the default model.

22. Acetylation of Homoserine (MAR10444)
   acetyl-CoA + homoserine → CoA + H+ + Acetylhomoserine  (mitochondria)
   Evidence: PMID 24816252 Closed in the default model.

23. MAR04742, EC 2.3.1.37
   glycine + H+ + succinyl-CoA → 5-aminolevulinate + CO2 + CoA  (mitochondria)
   Genes: ALAS1 or ALAS2 or CPNE7
   Evidence: PMID 7592562 Closed in the default model.

24. MAR04792, EC 2.1.2.1
   5,10-methylene-THF + glycine + H2O ⇌ serine + THF  (mitochondria)
   Genes: SHMT2
   Evidence: PMID 10762066, 6821365, 8505317

25. MAR08434, EC 1.8.1.4, 2.1.2.10
   S-aminomethyldihydrolipoamide + THF → 5,10-methylene-THF + dihydrolipoamide + H+ + NH3  (mitochondria)
   Genes: DLD and GCSH and AMT and GLDC Closed in the default model.

26. MAR06409, EC 1.8.1.4, 2.1.2.10
   H+ + lipoamide + NADH ⇌ dihydrolipoamide + NAD+  (mitochondria)
   Genes: DLD and GCSH and AMT and GLDC
   Evidence: PMID 2643922

27. MAR08436, EC 1.8.1.4, 2.1.2.10
   S-aminomethyldihydrolipoylprotein + THF → 5,10-methylene-THF + dihydrolipoylprotein + H+ + NH3  (mitochondria)
   Genes: DLD and GCSH and AMT and GLDC Closed in the default model.

28. MAR08433, EC 1.8.1.4, 2.1.2.10
   glycine + H+ + lipoamide → CO2 + S-aminomethyldihydrolipoamide  (mitochondria)
   Genes: DLD and GCSH and AMT and GLDC Closed in the default model.

29. MAR08435, EC 1.4.4.2
   glycine + H+ + lipoylprotein → CO2 + S-aminomethyldihydrolipoylprotein  (mitochondria)
   Genes: DLD and GCSH and AMT and GLDC Closed in the default model.

30. Formation of Propionyl-Glycine (MAR11502), EC 2.3.1.13
   glycine + propanoyl-CoA → CoA + H+ + Propionyl-Glycine  (mitochondria)
   Genes: GLYAT Closed in the default model.

31. Formation of Tiglylglycine (MAR11509), EC 2.3.1.13
   glycine + tiglyl-CoA → CoA + H+ + Tiglyl Glycine  (mitochondria)
   Genes: GLYAT Closed in the default model.

32. MAR03752, EC 1.3.8.5
   FADH2 + methacrylyl-CoA ⇌ FAD + isobutyryl-CoA  (mitochondria)
   Genes: ACADSB

33. MAR03772, EC 2.3.1.13
   3-methylcrotonoylglycine + CoA + H+ → 3-methylcrotonyl-CoA + glycine  (mitochondria)
   Genes: GLYAT or GLYATL2 or GLYATL1
   Evidence: PMID 657530, 11406611 Closed in the default model.

34. MAR03770, EC 1.3.8.5
   3-methylcrotonyl-CoA + FADH2 → FAD + isovaleryl-CoA  (mitochondria)
   Genes: ACADSB Closed in the default model.

35. MAR03784, EC 1.3.8.5
   2-methylbutyryl-CoA + FAD → FADH2 + tiglyl-CoA  (mitochondria)
   Genes: ACADSB Closed in the default model.

36. MAR03849, EC 1.5.3.1, 1.5.99.1
   H2O + O2 + sarcosine → formaldehyde + glycine + H2O2  (peroxisome)
   Genes: SARDH or PIPOX Closed in the default model.

37. MAR04789, EC 1.4.3.3
   glycine + H2O + O2 → glyoxalate + H+ + H2O2 + NH3  (peroxisome)
   Genes: DAO Closed in the default model.

38. MAR04791, EC 2.6.1.44
   alanine + glyoxalate → glycine + pyruvate  (peroxisome)
   Genes: AGXT Closed in the default model.

39. MAR04467, EC 2.6.1.51
   pyruvate + serine → alanine + hydroxypyruvate  (peroxisome)
   Genes: AGXT Closed in the default model.

40. MAR03852, EC 1.4.3.21
   aminoacetone + H2O + O2 → H+ + H2O2 + methylglyoxal + NH3  (cytosol)
   Genes: AOC3 Closed in the default model.

41. MAR03856, EC 1.1.1.79, 1.1.1.81
   H+ + methylglyoxal + NADH → D-lactaldehyde + NAD+  (cytosol)
   Genes: GRHPR

42. MAR03860
   H+ + L-2-amino-3-oxobutanoic acid → aminoacetone + CO2  (mitochondria)

43. MAR03939, EC 2.3.1.37
   2-amino-3-oxoadipate + CoA → glycine + succinyl-CoA  (mitochondria)
   Genes: ALAS1 or ALAS2 or CPNE7
   Evidence: PMID 7592562 Closed in the default model.

44. MAR04199, EC 3.5.1.14
   H2O + N-acetyl-L-alanine → acetate + alanine  (cytosol)
   Genes: ABHD14A-ACY1 or ACY1
   Evidence: PMID 9518469 Closed in the default model.

45. MAR04584, EC 2.7.3.2
   ATP + creatine → ADP + creatine-phosphate + H+  (cytosol)
   Genes: CKM or CKMT2 or CKB or CKMT1A or CKMT1B Closed in the default model.

46. MAR04696, EC 1.1.99.1
   choline + NAD+ → betaine_aldehyde + H+ + NADH  (cytosol)
   Genes: CHDH

47. MAR04697, EC 1.2.1.8
   betaine_aldehyde + H2O + NAD+ → betaine + 2 H+ + NADH  (cytosol)
   Genes: ALDH7A1
   Evidence: PMID 10505788, 7646513

48. MAR04699, EC 2.1.1.5
   betaine + homocysteine → dimethylglycine + methionine  (cytosol)
   Genes: BHMT2 or BHMT Closed in the default model.

49. MAR04698, EC 1.2.1.8
   betaine_aldehyde + H2O + NADP+ → betaine + 2 H+ + NADPH  (cytosol)
   Genes: ALDH7A1
   Evidence: PMID 10505788, 7646513 Closed in the default model.

50. MAR04788, EC 2.6.1.44
   alanine + glyoxalate → glycine + pyruvate  (mitochondria)
   Genes: AGXT2 or AGXT Closed in the default model.

51. MAR08437, EC 1.8.1.4, 2.1.2.10
   H+ + lipoylprotein + NADH → dihydrolipoylprotein + NAD+  (mitochondria)
   Genes: DLD and GCSH and AMT and GLDC Closed in the default model.

52. MAR08439, EC 1.5.8.4
   dimethylglycine + FAD + H2O → FADH2 + formaldehyde + sarcosine  (mitochondria)
   Genes: DMGDH Closed in the default model.

53. MAR08441, EC 1.1.99.1
   choline + FAD → betaine_aldehyde + FADH2  (mitochondria)
   Genes: CHDH Closed in the default model.

54. MAR08440, EC 1.2.1.8
   betaine_aldehyde + H2O + NAD+ → betaine + 2 H+ + NADH  (mitochondria)
   Genes: ALDH7A1 Closed in the default model.

55. MAR09718, EC 2.7.1.39
   ATP + homoserine → ADP + H+ + O-phospho-L-homoserine  (cytosol)

56. MAR09486, EC 4.2.3.1
   H2O + O-phospho-L-homoserine → Pi + threonine  (cytosol)
   Genes: THNSL1

57. MAR04284
   threonine → acetaldehyde + glycine  (cytosol) Closed in the default model.

58. MAR04348, EC 4.3.1.19
   threonine → 2-oxobutyrate + H+ + NH3  (cytosol)
   Genes: SDS or SDSL

59. MAR08442, EC 1.2.7.2
   2-oxobutyrate + CoA + NAD+ → CO2 + NADH + propanoyl-CoA  (cytosol) Closed in the default model.

60. MAR05392, EC 6.3.2.17
   6 ATP + 6 glutamate + THF → 6 ADP + 6 H+ + 6 Pi + THF-hexaglutamate  (cytosol)
   Genes: FPGS
   Evidence: PMID 16859665, 2645826, 2695555, 7027025, 7142207

61. MAR05393, EC 3.4.19.9
   6 H2O + THF-hexaglutamate → 6 glutamate + THF  (cytosol)
   Genes: GGH
   Evidence: PMID 12909365, 16859665

62. MAR07702, EC 1.1.1.79, 1.1.1.81
   glyoxalate + H+ + NADPH ⇌ glycolate + NADP+  (cytosol)
   Genes: GRHPR

63. MAR07703, EC 1.1.3.15
   glycolate + O2 → glyoxalate + H2O2  (cytosol)
   Genes: HAO1 or HAO2 Closed in the default model.

Genes: GLYCTK, GLYAT, GLYATL2, GLYATL1, ACADSB, PHGDH, UBAC2, PSAT1, VPS29, PSPH, SHMT1, GCAT, SARDH, PIPOX, AOC3, GRHPR, SDS, SDSL, SRR, GNMT, ALAS1, ALAS2, CPNE7, AGXT, ABHD14A-ACY1, ACY1, GATM, CKM, CKMT2, CKB, CKMT1A, CKMT1B, CHDH, ALDH7A1, BHMT2, BHMT, PDPR, DMGDH, AGXT2, DAO, SHMT2, FPGS, GGH, DLD, GCSH, AMT, GLDC, HAO1, HAO2, THNSL1